AGORA2 Salmonella enterica subsp enterica serovar Montevideo str LQC 10: Thiamine metabolism
Organism: Salmonella enterica subsp enterica serovar Montevideo str LQC 10
15 reactions and 22 genes.

- 5-amino-1-(5-phospho-D-ribosyl)imidazole + H2O => 4-Amino-5-hydroxymethyl-2-methylpyrimidine + glycolaldehyde + 0.5 O2 + phosphate in the cytosol. 4-amino-5-hydroxymethyl-2-methylpyrimidine synthetase, encoded by SEEM010_RS43395. MetaNetX MNXR80464.
- 4-Amino-5-hydroxymethyl-2-methylpyrimidine + ATP => 4-Amino-2-methyl-5-phosphomethylpyrimidine + ADP + H+ in the cytosol. hydroxymethylpyrimidine kinase (ATP) (EC 2.7.1.49), encoded by SEEM010_RS37990. MetaNetX MNXR2985.
- 4-Amino-2-methyl-5-phosphomethylpyrimidine + ATP => 2-Methyl-4-amino-5-hydroxymethylpyrimidine diphosphate + ADP in the cytosol. phosphomethylpyrimidine kinase (EC 2.7.4.7), encoded by 749948.3.3106_18.peg. MetaNetX MNXR69768.
- 2-Methyl-4-amino-5-hydroxymethylpyrimidine diphosphate + 4-Methyl-5-(2-phosphoethyl)-thiazole + H+ => Diphosphate + Thiamin monophosphate in the cytosol. thiamine-phosphate diphosphorylase (EC 2.5.1.3), encoded by SEEM010_RS43390. MetaNetX MNXR55960.
- H2O + Thiamin monophosphate => phosphate + Thiamin in the cytosol. Thiamin Phosphatase (EC 3.1.3.1, 3.1.3.100, 3.1.3.2), encoded by WP_000830105.1. KEGG R02135; MetaNetX MNXR104823.
- ATP + Thiamin => ADP + H+ + Thiamin monophosphate in the cytosol. thiamine kinase (EC 2.7.1.89), encoded by SEEM010_RS35500 or WP_001257338.1.
- ATP + Thiamin monophosphate => ADP + Thiamine diphosphate in the cytosol. thiamine-phosphate kinase (EC 2.7.4.16), encoded by WP_000752146.1 or SEEM010_RS28270.
- 2-Methyl-4-amino-5-hydroxymethylpyrimidine diphosphate + 4-Methyl-5-[2-(phosphonooxy)ethyl]-1,3-thiazole-2-carboxylate + 2 H+ <=> CO2 + Diphosphate + Thiamin monophosphate in the cytosol. Thiamine-phosphate diphosphorylase, encoded by 749948.3.4249_5.peg.
- H2O + Thiamin => 4-Amino-5-hydroxymethyl-2-methylpyrimidine + 4-Methyl-5-(2-hydroxyethyl)-thiazole + H+ in the cytosol. thiaminase (EC 3.5.99.2), encoded by WP_001237059.1 or SEEM010_RS35840. MetaNetX MNXR5106.
- 4-Methyl-5-(2-hydroxyethyl)-thiazole + ATP => 4-Methyl-5-(2-phosphoethyl)-thiazole + ADP + H+ in the cytosol. hydroxyethylthiazole kinase (EC 2.7.1.50), encoded by WP_001182169.1 or SEEM010_RS37995. MetaNetX MNXR2946.
- 5-amino-1-(5-phospho-D-ribosyl)imidazole + H2O + NAD+ => 4-Amino-2-methyl-5-phosphomethylpyrimidine + 2 Formate + 3 H+ + NADH in the cytosol. 4-amino-2-methyl-5-phosphomethylpyrimidine synthetase, no gene assigned. MetaNetX MNXR68362.
- 5-amino-1-(5-phospho-D-ribosyl)imidazole + S-Adenosyl-L-methionine => 4-Amino-2-methyl-5-phosphomethylpyrimidine + carbon monoxide + 5-Deoxyadenosine + Formate + 2 H+ + L-methionine in the cytosol. 4-amino-2-methyl-5-phosphomethylpyrimidine synthetase, encoded by 749948.3.4250_16.peg.
- Adenylyl-[ThiS protein] + S-sulfanylcysteine-[IscS protein] + NADPH <=> AMP + HS-[IscS protein] + NADP+ + Thiocarboxy-[ThiS protein] in the cytosol. tRNA uracil 4-sulfurtransferase, encoded by 749948.3.1085_21.peg.
- 1-deoxy-D-xylulose 5-phosphate + Iminoglycine + Thiocarboxy-[ThiS protein] <=> 2-[(2R,5Z)-2-Carboxy-4-methylthiazol-5(2H)-ylidene]ethyl phosphate + 2 H2O + H+ + [ThiS protein] in the cytosol. Thiazole synthase, encoded by 749948.3.4246.peg.
- ATP + L-cysteine + 1-deoxy-D-xylulose 5-phosphate + L-tyrosine => 4-Hydroxy-benzyl alcohol + 4-Methyl-5-(2-phosphoethyl)-thiazole + L-alanine + AMP + CO2 + H2O + H+ + Diphosphate in the cytosol. thiazole phosphate synthesis, encoded by SEEM010_RS43385 and unknown gene and WP_000143859.1 and unknown gene and SEEM010_RS43375 and (SEEM010_RS43380 or WP_001166828.1). MetaNetX MNXR69971.